Oxidative Phosphorylation in Pseudomonas putida KT2440
Subsystem of Putida (Unsaif/metabolic_modelling_advancements), a genome-scale metabolic model of Pseudomonas putida KT2440. It holds 22 reactions and 66 genes.
The model file names no subsystems; reactions are grouped by the subsystem or pathway that their identifiers have in BiGG, VMH, KEGG or MetaCyc, so a group may be only a fragment of its pathway.

1. ATP synthase (four protons for one ATP) (periplasm) (ATPS4rpp), EC 3.6.3.14
   ADP [cytosol] + Phosphate [cytosol] + 4 H+ [periplasm] → ATP [cytosol] + 3 H+ [cytosol] + H2O [cytosol]
   Genes: NP_747512.1 and NP_747513.1 and NP_747514.1 and NP_747515.1 and NP_747516.1 and NP_747517.1 and NP_747518.1 and NP_747519.1

2. Cytochrome oxidase bd (ubiquinol-8: 2 protons) (periplasm) (CYTBDpp)
   2 H+ [cytosol] + 0.5 O2 [cytosol] + Ubiquinol-8 [cytosol] → H2O [cytosol] + Ubiquinone-8 [cytosol] + 2 H+ [periplasm]
   Genes: NP_746759.1 and NP_746760.1

3. Cytochrome oxidase bo3 (ubiquinol-8: 4 protons) (periplasm) (CYTBO3_4pp)
   4 H+ [cytosol] + 0.5 O2 [cytosol] + Ubiquinol-8 [cytosol] → H2O [cytosol] + Ubiquinone-8 [cytosol] + 4 H+ [periplasm]
   Genes: NP_742973.1 and NP_742974.1 and NP_742975.1 and NP_742976.1

4. Glucose dehydrogenase (ubiquinone-8 as acceptor) (periplasm) (GLCDpp)
   Ubiquinone-8 [cytosol] + D-Glucose [periplasm] + H2O [periplasm] → Ubiquinol-8 [cytosol] + D-Gluconate [periplasm] + H+ [periplasm]
   Genes: NP_743602.1 or NP_744347.1

5. L-Lactate dehydrogenase (ubiquinone) (L_LACD2), EC 1.1.2.3
   L-Lactate + Ubiquinone-8 → Pyruvate + Ubiquinol-8  (cytosol)
   Genes: NP_746844.1

6. NADH dehydrogenase (menaquinone-8 & 0 protons) (NADH10)
   H+ + Menaquinone 8 + NADH → Menaquinol 8 + NAD+  (cytosol)
   Genes: NP_743801.1 or NP_745011.1

7. NADH dehydrogenase (ubiquinone-8 & 3 protons) (periplasm) (NADH16pp), EC 1.6.5.3
   4 H+ [cytosol] + NADH [cytosol] + Ubiquinone-8 [cytosol] → NAD+ [cytosol] + Ubiquinol-8 [cytosol] + 3 H+ [periplasm]
   Genes: NP_746238.1 and NP_746239.1 and NP_746240.1 and NP_746241.1 and NP_746242.1 and NP_746243.1 and NP_746244.1 and NP_746245.1 and NP_746246.1 and NP_746247.1 and NP_746248.1 and NP_746249.1 and NP_746250.1

8. NADH dehydrogenase (ubiquinone-8 ) (NADH5)
   H+ + NADH + Ubiquinone-8 → NAD+ + Ubiquinol-8  (cytosol)
   Genes: NP_742787.1 or NP_745011.1

9. NADPH Quinone Reductase (Ubiquinone-8) (NADPHQR2)
   H+ + NADPH + Ubiquinone-8 → NADP+ + Ubiquinol-8  (cytosol)
   Genes: NP_742242.1 or NP_745742.1 or NP_746770.1

10. NADPH Quinone Reductase (Menaquinone-8) (NADPHQR3)
   H+ + Menaquinone 8 + NADPH → Menaquinol 8 + NADP+  (cytosol)
   Genes: NP_743801.1 or NP_746770.1

11. NAD transhydrogenase (NADTRHD), EC 1.6.1.3
   NAD+ + NADPH → NADH + NADP+  (cytosol)
   Genes: NP_744300.1 or (NP_742325.1 and YP_009236894.1) or (NP_742325.1 and YP_009236895.1)

12. Nitrite Reductase (NADH) (NTRIR2x), EC 1.7.1.4
   5 H+ + 3 NADH + Nitrite → 2 H2O + 3 NAD+ + Ammonium  (cytosol)
   Genes: NP_743862.1 and NP_743863.1

13. QRr
   H+ + NADPH + Ubiquinone → NADP+ + Ubiquinol  (cytosol)
   Genes: NP_743877.1

14. Succinate dehydrogenase (irreversible) (SUCDi)
   Ubiquinone-8 + Succinate → Fumarate + Ubiquinol-8  (cytosol)
   Genes: NP_746307.1 and NP_746308.1 and NP_746309.1 and NP_746310.1

15. NAD(P) transhydrogenase (THD2), EC 1.6.1.1
   NADH [cytosol] + NADP+ [cytosol] + 2 H+ [extracellular space] → 2 H+ [cytosol] + NAD+ [cytosol] + NADPH [cytosol]
   Genes: NP_742325.1 and YP_009236895.1

16. NAD(P) transhydrogenase (periplasm) (THD2pp), EC 1.6.1.1
   NADH [cytosol] + NADP+ [cytosol] + 2 H+ [periplasm] → 2 H+ [cytosol] + NAD+ [cytosol] + NADPH [cytosol]
   Genes: NP_742325.1 and YP_009236895.1

17. Thioredoxin reductase (NADPH) (TRDR), EC 1.8.1.9
   H+ + NADPH + Oxidized thioredoxin → NADP+ + Reduced thioredoxin  (cytosol)
   Genes: NP_742674.1 or NP_742947.1 or NP_744588.1 or NP_747170.1

18. CYO1b
   0.5 O2 + 2 Ferrocytochrome c C42H53FeN8O6S2 → H2O + 2 Ferricytochrome c  (cytosol)
   Genes: (NP_742273.1 and NP_742274.1 and NP_742275.1 and NP_742276.1) or (NP_746366.1 and NP_746367.1 and NP_746368.1 and NP_746369.1) or (NP_746371.1 and NP_746372.1 and NP_746373.1 and NP_746374.1)

19. CYO1 KT (CYO1_KT)
   2 H+ [cytosol] + Ubiquinol-8 [cytosol] + 2 Ferricytochrome c [cytosol] → Ubiquinone-8 [cytosol] + 2 H+ [periplasm] + 2 Ferrocytochrome c C42H53FeN8O6S2 [cytosol]
   Genes: NP_743477.1 and NP_743478.1 and NP_743479.1

20. Dimethyl sulfoxide reductase (Demethylmenaquinol 8) (DMSOR2e)
   2-Demethylmenaquinol 8 [cytosol] + Dimethyl sulfoxide [extracellular space] → 2-Demethylmenaquinone 8 [cytosol] + Dimethyl sulfide [extracellular space] + H2O [extracellular space]

21. NADH dehydrogenase (demethylmenaquinone-8 & 0 protons) (NADH9)
   2-Demethylmenaquinone 8 + H+ + NADH → 2-Demethylmenaquinol 8 + NAD+  (cytosol)
   Genes: NP_745011.1

22. NADPH Quinone Reductase (2-Demethylmenaquinone-8) (NADPHQR4)
   2-Demethylmenaquinone 8 + H+ + NADPH → 2-Demethylmenaquinol 8 + NADP+  (cytosol)
   Genes: NP_746770.1

Genes: NP_747512.1, NP_747513.1, NP_747514.1, NP_747515.1, NP_747516.1, NP_747517.1, NP_747518.1, NP_747519.1, NP_742273.1, NP_742274.1, NP_742275.1, NP_742276.1, NP_746366.1, NP_746367.1, NP_746368.1, NP_746369.1, NP_746371.1, NP_746372.1, NP_746373.1, NP_746374.1, NP_743477.1, NP_743478.1, NP_743479.1, NP_746759.1, NP_746760.1, NP_742973.1, NP_742974.1, NP_742975.1, NP_742976.1, NP_743602.1, NP_744347.1, NP_746844.1, NP_743801.1, NP_745011.1, NP_746238.1, NP_746239.1, NP_746240.1, NP_746241.1, NP_746242.1, NP_746243.1, NP_746244.1, NP_746245.1, NP_746246.1, NP_746247.1, NP_746248.1, NP_746249.1, NP_746250.1, NP_742787.1, NP_742242.1, NP_745742.1, NP_746770.1, NP_744300.1, NP_742325.1, YP_009236894.1, YP_009236895.1, NP_743862.1, NP_743863.1, NP_743877.1, NP_746307.1, NP_746308.1, NP_746309.1, NP_746310.1, NP_742674.1, NP_742947.1, NP_744588.1, NP_747170.1